Peptidoglycan biosynthesis in Streptococcus gordonii
Subsystem of 1302.83 (emmamglass/PATHGENN), a genome-scale metabolic model of Streptococcus gordonii. It holds 9 reactions and 8 genes.
The model file names no subsystems; reactions are grouped by the subsystem or pathway that their identifiers have in BiGG, VMH, KEGG or MetaCyc, so a group may be only a fragment of its pathway.
Identifiers like sgo:SGO_1725 are KEGG genes, often of other species, which seem to stand in for this genome's matching genes.

- Bactoprenyl diphosphate + H2O → Phosphate + 2 H+ + Undecaprenylphosphate in the cytosol. Undecaprenyl-diphosphate phosphohydrolase (EC 3.6.1.27), encoded by sgo:SGO_1725 or sgo:SGO_1663.
- Undecaprenylphosphate + UDPMurAc(oyl-L-Ala-D-gamma-Glu-L-Lys-D-Ala-D-Ala) ⇌ MurAc(oyl-L-Ala-D-gamma-Glu-L-Lys-D-Ala-D-Ala)-diphospho- undecaprenol + UMP in the cytosol. Udpmurac(Oyl-L-Ala-D-Gamma-Glu-L-Lys-D-Ala-D-Ala):Undecaprenyl-Phosphate Phospho-N-Acetylmuramoyl-Pentapeptide-Transferase (EC 2.7.8.13), encoded by sgo:SGO_0576.
- Undecaprenylphosphate + UDP-N-acetylmuramoyl-L-alanyl-D-glutamyl-6-carboxy-L-lysyl-D-alanyl- D-alanine ⇌ UMP + Undecaprenyl-diphospho-N-acetylmuramoyl-L-alanyl-D-glutamyl-meso-2-6-diaminopimeloyl-D-alanyl-D-alanine in the cytosol. Udp-N-Acetylmuramoyl-L-Alanyl-Gamma-D-Glutamyl-Meso-2,6-Diaminopimeloyl-D-Alanyl-D-Alanine:Undecaprenyl-Phosphate Phospho-N-Acetylmuramoyl-Pentapeptide-Transferase (EC 2.7.8.13), encoded by sgo:SGO_0576.
- Undecaprenyl-diphospho-N-acetylmuramoyl-L-alanyl-D-glutamyl-meso-2-6-diaminopimeloyl-D-alanyl-D-alanine + UDP-N-acetylglucosamine ⇌ Undecaprenyl-diphospho-N-acetylmuramoyl--N-acetylglucosamine-L-ala-D-glu-meso-2-6-diaminopimeloyl-D-ala-D-ala + UDP in the cytosol. Udp-N-Acetyl-D-Glucosamine:Undecaprenyl-Diphospho-N-Acetylmuramoyl-L-Alanyl-Gamma-D-Glutamyl-Meso-2,6-Diaminopimeloyl-D-Alanyl-D-Alanine 4-Beta-N-Acetylglucosaminlytransferase (EC 2.4.1.227), encoded by sgo:SGO_0672.
- MurAc(oyl-L-Ala-D-gamma-Glu-L-Lys-D-Ala-D-Ala)-diphospho- undecaprenol + UDP-N-acetylglucosamine ⇌ Undecaprenyl-diphospho-N-acetylmuramoyl-(N-acetylglucosamine)-L-alanyl-gamma-D-glutamyl-L-lysyl-D-alanyl-D-alanine + UDP in the cytosol. Udp-N-Acetyl-D-Glucosamine:N-Acetyl-Alpha-D-Muramyl(Oyl-L-Ala-Gamma-D-Glu-L-Lys-D-Ala-D-Ala)-Diphosphoundecaprenol 4-Beta-N-Acetylglucosaminlytransferase (EC 2.4.1.227), encoded by sgo:SGO_0672.
- L-Lysine + ATP + UDP-N-acetylmuramoyl-L-alanyl-D-glutamate → UDP-N-acetylmuramoyl-L-alanyl-D-glutamyl-L-lysine + ADP + Phosphate + H+ in the cytosol. Udp-N-Acetylmuramoyl-L-Alanyl-D-Glutamate:L-Lysine Gamma-Ligase (Adp-Forming) (EC 6.3.2.7), encoded by sgo:SGO_1638.
- UDP-N-acetylmuramoyl-L-alanyl-D-glutamyl-L-lysine + ATP + Ala-Ala ⇌ UDP-N-acetylmuramoyl-L-alanyl-D-glutamyl-L-lysyl-D-alanyl-D-alanine + ADP + Phosphate + H+ in the cytosol. Udp-N-Acetylmuramoyl-L-Alanyl-D-Glutamyl-L-Lysine:Alanyl-D-Alanine Ligase (Adp-Forming) (EC 6.3.2.10), encoded by slac:SKTS_14590 or halk:CUU95_12670 or ssa:SSA_0692.
- ATP + L-Lysine + UDP-N-acetylmuramoyl-L-alanyl-D-glutamate → UDP-N-acetylmuramoyl-L-alanyl-gamma-D-glutamyl-L-lysine + ADP + Phosphate + H+ in the cytosol. UDP-N-acetylmuramoyl-L-alanyl-D-glutamate:L-lysine ligase (EC 6.3.2.7), no gene assigned.
- UDP-N-acetylmuramoyl-L-alanyl-gamma-D-glutamyl-L-lysine + ATP + Ala-Ala → UDPMurAc(oyl-L-Ala-D-gamma-Glu-L-Lys-D-Ala-D-Ala) + ADP + Phosphate + H+ in the cytosol. UDP-N-acetylmuramoyl-L-alanyl-D-glutamyl-L-lysine:alanyl-D-alanine (EC 6.3.2.10), no gene assigned.

Genes: sgo:SGO_0672, slac:SKTS_14590, halk:CUU95_12670, ssa:SSA_0692, sgo:SGO_0576, sgo:SGO_1725, sgo:SGO_1663, sgo:SGO_1638